Triacylglycerol Degradation TG(20:0/18:1(11Z)/22:0) (SMP0013519, PW014383)

Organism: Arabidopsis thaliana
Category: Metabolite Pathway / Metabolic

Summary:
In higher plants, the primary seed storage reserve is triacylglycerol rather than carbohydrates. Thus, triacylglycerol degradation is an important pathway from which plants obtain energy for growth. First, triacylglycerol lipase, an enzyme localized to the oil body (storage vacuole) membrane, catalyzes the conversion of a triglyceride into a 1,2-diglyceride. Second, the predicted enzyme diglyceride lipase (coloured orange in the image) is theorized to catalyze the conversion of a 1,2-diglyceride iinto a 2-acylglycerol. Third, a 2-acylglycerol is spontaneously converted into a 1-monoglyceride. Fourth, acylhydrolase catalyzes the conversion of a 1-monoglyceride into glycerol. Fifth, glycerol kinase catalyzes the conversion of glycerol into glycerol 3-phosphate. Sixth, glycerol-3-phosphate dehydrogenase (coloured dark green in the image), localized to the mitochondrial inner membrane, catalyzes the conversion of glycerol 3-phosphate into glycerone phosphate.

Proteins:
glycerol kinase (NHO1, Q9M8L4); acylhydrolase (DSEL, O49523); glycerol 3-phosphate transporter (?, Z0Z000); glycerol-3-phosphate dehydrogenase (SDP6, Q9SS48); diglyceride lipase (?, Z0Z000); triacylglycerol lipase (SDP1, Q9LZA6)

Metabolites:
Adenosine diphosphate; Adenosine triphosphate; Arachidic acid; Behenic acid; DG(20:0/18:1(11Z)/0:0); Glycerol; Glycerol 3-phosphate; Glycerone phosphate; Hydrogen Ion; MG(0:0/18:1(11Z)/0:0); MG(18:1(11Z)/0:0/0:0); TG(20:0/18:1(11Z)/22:0); Water; an electron-transfer quinone; cis-Vaccenic acid; electron-transfer quinol

Reactions and transport:
1. Water + TG(20:0/18:1(11Z)/22:0) => Hydrogen Ion + Behenic acid + DG(20:0/18:1(11Z)/0:0); enzyme: triacylglycerol lipase (SDP1); EC 3.1.1.3
2. Water + DG(20:0/18:1(11Z)/0:0) => Arachidic acid + Hydrogen Ion + MG(0:0/18:1(11Z)/0:0); enzyme: diglyceride lipase (?); EC 3.1.1.34/3.1.1.79
3. MG(0:0/18:1(11Z)/0:0) => MG(18:1(11Z)/0:0/0:0); spontaneous
4. Water + MG(18:1(11Z)/0:0/0:0) => Glycerol + Hydrogen Ion + cis-Vaccenic acid; enzyme: acylhydrolase (DSEL); EC 3.1.1.23
5. Glycerol + Adenosine triphosphate <=> Adenosine diphosphate + Hydrogen Ion + Glycerol 3-phosphate; enzyme: glycerol kinase (NHO1); EC 2.7.1.30
6. Transport: Glycerol 3-phosphate [Cytosol] => Glycerol 3-phosphate [Mitochondrial Inner Membrane]; transporter: glycerol 3-phosphate transporter (?)
7. Glycerol 3-phosphate + an electron-transfer quinone => Glycerone phosphate + electron-transfer quinol; enzyme: glycerol-3-phosphate dehydrogenase (SDP6); EC 1.1.5.3

Linked pathways:
diacylglycerol and triacylglycerol biosynthesis via TG(20:0/18:1(11Z)/22:0)

References:
PMID 22303259, PMID 21477884, PMID 14756771, PMID 12586344, PMID 11130712, PMID 27862469, PMID 11130713